EMBL GEMs Campylobacter gracilis ATCC 33236: Exchange and demand reactions
Organism: Campylobacter gracilis ATCC 33236
101 reactions.

Boundary reactions, extracellular space, both ways: H2O; H+; 2-Phosphoglycolate; L-Leucine; L-alanine-D-glutamate-meso-2,6-diaminoheptanedioate; 4-Hydroxybenzoate; L-Alanine; Chloride; L-Arabinose; L Arabinitol; Acetaldehyde; Acetate; Phosphate; Ammonium; Adenine; L-Malate; D-Alanyl-D-alanine; L-Asparagine; L-Cysteine; D-Alanine; L-Glutamine; Glycine; L-Serine; L-Threonine; Cys-Gly; N-Acetyl-D-glucosamine(anhydrous)N-Acetylmuramic acid; Fe3+; L-Lysine; L-Aspartate; Potassium; L-Proline; Methanol; Butyrate (n-C4:0); Calcium; Citrate; Magnesium; Mn2+; Co2+; Zinc; Succinate; Formate; Oxalate; CO2; Carbon monoxide; Cu2+; O2; L-Glutamate; 2-3-dihydroxybenzoylserine trimer-Fe-III; D-Serine; Ethanol; H2; Enterochelin; Ferrioxamine-G-fe; Ferrioxamine-G; Fumarate; D-Glucose 1-phosphate; D-Gluconate; D-Glucuronate; Glycerol 3-phosphate; Glycerol; Guanine; Hydrogen sulfide; Protoheme; Hypoxanthine; Taurine; L-Isoleucine; KDO(2)-lipid IV(A); KDO(2)-lipid (A); L-Lactate; L-Methionine; L methionine R oxide; Molybdate; Nitrogen; NMN; Nitrite; Nitrate; Nitric oxide; Undecaprenyl diphosphate galactose-rhamnose-mannose-abequose-acetyl; Propionate (n-C3:0); Pyruvate; Sulfate; L-Valine; Spermidine; Urea; D-Ribose; D-Sorbitol; Sulfur; L-tartrate; Thymidine; Trimethylamine; Trimethylamine N-oxide; Toluene; Uracil; Xanthine.

Boundary reactions, cytosol, leaves the system: 2-Octaprenyl-6-hydroxyphenol; P-Cresol; 4-Hydroxy-benzyl alcohol; 5'-deoxyribose; Aminoacetaldehyde; Bis-molybdopterin guanine dinucleotide; (2R,4S)-2-methyl-2,3,3,4-tetrahydroxytetrahydrofuran.